Pathway: Glycine, serine and threonine metabolism - Synechococcus sp. KORDI-52
KEGG pathway synd00260
Organism: Synechococcus sp. KORDI-52 (Prokaryotes > Bacteria > Cyanobacteriota > Synechococcus)
Genes are placed on KEGG's reference pathway by orthology. The organism may not use every step.
Class: Metabolism > Amino acid metabolism

Threonine biosynthesis, aspartate => homoserine => threonine (module M00018, complete in this genome)
1) L-Aspartate => 4-Phospho-L-aspartate. ATP + L-Aspartate <=> ADP + 4-Phospho-L-aspartate (R00480, EC 2.7.2.4). Catalysed by aspartate kinase: KR52_02120.
2) 4-Phospho-L-aspartate => L-Aspartate 4-semialdehyde. L-Aspartate 4-semialdehyde + Orthophosphate + NADP+ <=> 4-Phospho-L-aspartate + NADPH + H+ (R02291, EC 1.2.1.11). Catalysed by aspartate-semialdehyde dehydrogenase: KR52_02140.
3) L-Aspartate 4-semialdehyde <=> L-Homoserine. L-Homoserine + NAD+ <=> L-Aspartate 4-semialdehyde + NADH + H+ (R01773, EC 1.1.1.3). Catalysed by homoserine dehydrogenase: KR52_06490. Alternatively: L-Homoserine + NADP+ <=> L-Aspartate 4-semialdehyde + NADPH + H+ (R01775, EC 1.1.1.3). Catalysed by homoserine dehydrogenase: KR52_06490.
4) L-Homoserine => O-Phospho-L-homoserine. ATP + L-Homoserine <=> ADP + O-Phospho-L-homoserine (R01771, EC 2.7.1.39). Catalysed by homoserine kinase: KR52_11885.
5) O-Phospho-L-homoserine => L-Threonine. O-Phospho-L-homoserine + H2O <=> L-Threonine + Orthophosphate (R01466, EC 4.2.3.1). Catalysed by threonine synthase: KR52_02470.

Glycine cleavage system (module M00621, complete in this genome)
1) Glycine + Lipoylprotein <=> [Protein]-S8-aminomethyldihydrolipoyllysine + CO2 (R03425, EC 1.4.4.2). Catalysed by glycine cleavage system P protein (glycine dehydrogenase): KR52_03240.
2) [Protein]-S8-aminomethyldihydrolipoyllysine + Tetrahydrofolate <=> Dihydrolipoylprotein + 5,10-Methylenetetrahydrofolate + Ammonia (R04125, EC 2.1.2.10). Catalysed by glycine cleavage system T protein (aminomethyltransferase): KR52_02990.
3) Dihydrolipoylprotein => Lipoylprotein. Dihydrolipoylprotein + NAD+ <=> Lipoylprotein + NADH + H+ (R03815, EC 1.8.1.4). Catalysed by dihydrolipoyl dehydrogenase: KR52_12620.
4) From the substrate of step 2: Glycine + Tetrahydrofolate => Ammonia + 5,10-Methylenetetrahydrofolate. Glycine + Tetrahydrofolate + NAD+ <=> 5,10-Methylenetetrahydrofolate + Ammonia + CO2 + NADH + H+ (R01221, EC 1.4.1.27). Catalysed by glycine cleavage system P protein (glycine dehydrogenase): KR52_03240; dihydrolipoyl dehydrogenase: KR52_12620; glycine cleavage system T protein (aminomethyltransferase): KR52_02990; glycine cleavage system H protein: KR52_03235.

Further reactions
* Glycine <=> L-Serine. 5,10-Methylenetetrahydrofolate + Glycine + H2O <=> Tetrahydrofolate + L-Serine (R00945, EC 2.1.2.1). Catalysed by glycine hydroxymethyltransferase: KR52_01215.
* L-Serine => Pyruvate. L-Serine <=> Pyruvate + Ammonia (R00220, EC 4.3.1.19). Catalysed by threonine dehydratase: KR52_09280.
* 3-Phospho-D-glycerate <=> 3-Phosphonooxypyruvate. 3-Phospho-D-glycerate + NAD+ <=> 3-Phosphonooxypyruvate + NADH + H+ (R01513, EC 1.1.1.95). Catalysed by D-3-phosphoglycerate dehydrogenase / 2-oxoglutarate reductase: KR52_05335.
* L-Cystathionine <=> L-Cysteine. L-Cystathionine + H2O <=> L-Cysteine + Ammonia + 2-Oxobutanoate (R01001, EC 4.4.1.1). Catalysed by cystathionine gamma-lyase: KR52_06295.
* L-2,4-Diaminobutanoate => 1,3-Diaminopropane. L-2,4-Diaminobutanoate <=> 1,3-Diaminopropane + CO2 (R07650, EC 4.1.1.86). Catalysed by L-2,4-diaminobutyrate decarboxylase: KR52_10585.
* Glycine <=> Glyoxylate. Glycine + 2-Oxoglutarate <=> Glyoxylate + L-Glutamate (R00372, EC 2.6.1.44). Catalysed by alanine-glyoxylate transaminase / serine-glyoxylate transaminase / serine-pyruvate transaminase: KR52_10595.
* L-Threonine => 2-Oxobutanoate. L-Threonine <=> 2-Oxobutanoate + Ammonia (R00996, EC 4.3.1.19). Catalysed by threonine dehydratase: KR52_09280.
* L-Serine <=> Hydroxypyruvate. L-Serine + Pyruvate <=> Hydroxypyruvate + L-Alanine (R00585, EC 2.6.1.51). Catalysed by alanine-glyoxylate transaminase / serine-glyoxylate transaminase / serine-pyruvate transaminase: KR52_10595.
* L-Serine <=> Glycine. L-Serine + Glyoxylate <=> Hydroxypyruvate + Glycine (R00588, EC 2.6.1.45). Catalysed by alanine-glyoxylate transaminase / serine-glyoxylate transaminase / serine-pyruvate transaminase: KR52_10595.
* L-Serine => L-Tryptophan. L-Serine + Indoleglycerol phosphate <=> L-Tryptophan + D-Glyceraldehyde 3-phosphate + H2O (R02722, EC 4.2.1.20). Catalysed by tryptophan synthase alpha chain: trpA (KR52_12085); tryptophan synthase beta chain: KR52_04000.
* D-Glycerate => 3-Phospho-D-glycerate. ATP + D-Glycerate <=> ADP + 3-Phospho-D-glycerate (R01514, EC 2.7.1.31). Catalysed by D-glycerate 3-kinase: KR52_09885.
* 2-Phospho-D-glycerate <=> 3-Phospho-D-glycerate (R01518, EC 5.4.2.12). Catalysed by 2,3-bisphosphoglycerate-independent phosphoglycerate mutase: KR52_05260.

Modules complete in this genome
* Threonine biosynthesis, aspartate => homoserine => threonine (M00018)
* Glycine cleavage system (M00621)
